EMBL GEMs Atopobium rimae ATCC 49626: Carbohydrates and related molecules
Organism: Atopobium rimae ATCC 49626
3 reactions and 1 gene.
The model file names no subsystems; reactions are grouped by the subsystem or pathway that their identifiers have in BiGG, VMH, KEGG or MetaCyc, so a group may be only a fragment of its pathway.

1. Glyoxalate carboligase (GLXCBL), EC 4.1.1.47
   2 Glyoxylate + H+ -> CO2 + 2 Hydroxy 3 oxopropanoate  (cytosol)

2. 2 hydroxy 3 oxopropionate reductase  NAD (HOXPRx), EC 1.1.1, 1.1.1.60
   (R)-Glycerate + Nicotinamide adenine dinucleotide <-> H+ + Nicotinamide adenine dinucleotide - reduced + 2 Hydroxy 3 oxopropanoate  (cytosol)
   Genes: ATORI0001_RS06660 [WP_003150257_1]

3. Methyl cis aconitase (MCA)
   2-Methylcitrate <-> Methylisocitrate  (cytosol)